Pentose and glucuronate interconversions - Mesomycoplasma hyorhinis SK76
KEGG pathway mhs00040
Organism: Mesomycoplasma hyorhinis SK76 (Prokaryotes > Bacteria > Mycoplasmatota > Mesomycoplasma)
Genes are placed on KEGG's reference pathway by orthology. The organism may not use every step.
Class: Metabolism > Carbohydrate metabolism

Reactions
3-Dehydro-L-gulonate 6-phosphate => L-Xylulose 5-phosphate. 3-Dehydro-L-gulonate 6-phosphate + H+ <=> L-Xylulose 5-phosphate + CO2 (R07125, EC 4.1.1.85). Catalysed by 3-dehydro-L-gulonate-6-phosphate decarboxylase: MOS_516.
D-Ribulose 5-phosphate <=> D-Xylulose 5-phosphate (R01529, EC 5.1.3.1). Catalysed by ribulose-phosphate 3-epimerase: MOS_471.
L-Ribulose 5-phosphate <=> L-Xylulose 5-phosphate (R03244, EC 5.1.3.22). Catalysed by L-ribulose-5-phosphate 3-epimerase: MOS_515.
